One subsystem of azospira_genomic (mishakula-group/community_sampling), a genome-scale metabolic model of an organism or community that the file does not name: 20 reactions and 5 genes.
The model file names no subsystems; reactions are grouped by the subsystem or pathway that their identifiers have in BiGG, VMH, KEGG or MetaCyc, so a group may be only a fragment of its pathway.

- 2-Oxoglutarate0 [oryzae_c] + L-Leucine0 [oryzae_c] + 0.01 oryzae_BCTA_glu_h_oryzae_c upper bound [fraction_reaction] <-> L-Glutamate0 [oryzae_c] + 4MOP0 [oryzae_c] + 0.01 oryzae_BCTA_glu_h_oryzae_c lower bound [fraction_reaction]. L-Leucine:2-oxoglutarate aminotransferase (EC 2.6.1.42), encoded by oryzae_NC_016616_1_2149547_2148660 or oryzae_NC_016616_1_3579126_3580019. KEGG R01090; MetaNetX MNXR96229.
- 2-Oxoglutarate0 [oryzae_c] + L-Valine0 [oryzae_c] + 0.01 oryzae_BCTA_val_h_oryzae_c upper bound [fraction_reaction] <-> L-Glutamate0 [oryzae_c] + 3-Methyl-2-oxobutanoate0 [oryzae_c] + 0.01 oryzae_BCTA_val_h_oryzae_c lower bound [fraction_reaction]. L-Valine:2-oxoglutarate aminotransferase (EC 2.6.1.42), encoded by oryzae_NC_016616_1_2149547_2148660 or oryzae_NC_016616_1_3579126_3580019. KEGG R01214; MetaNetX MNXR96230.
- 2-Oxoglutarate0 [oryzae_c] + L-Isoleucine0 [oryzae_c] + 0.01 oryzae_BCTA_oryzae_c upper bound [fraction_reaction] <-> L-Glutamate0 [oryzae_c] + 3MOP0 [oryzae_c] + 0.01 oryzae_BCTA_oryzae_c lower bound [fraction_reaction]. L-Isoleucine:2-oxoglutarate aminotransferase (EC 2.6.1.42), encoded by oryzae_NC_016616_1_2149547_2148660 or oryzae_NC_016616_1_3579126_3580019. KEGG R02199; MetaNetX MNXR96228.
- Isoamyl alcohol0 [agri_c] + 0.01 agri_rxn03955_agri_c0_agri_c upper bound [fraction_reaction] + NAD0 [agri_c] <-> 3-Methylbutanal0 [agri_c] + 0.01 agri_rxn03955_agri_c0_agri_c lower bound [fraction_reaction] + H+0 [agri_c] + NADH0 [agri_c]. 3-Methylbutanol:NAD(P) oxidoreductase (EC 1.1.1.1), encoded by agri_NZ_CP026363_1_1623339_1624352. MetaNetX MNXR95720.
- NAD0 [oryzae_c] + Ethanol0 [oryzae_c] + 0.01 oryzae_ALCD2ir_oryzae_c upper bound [fraction_reaction] <-> H+0 [oryzae_c] + NADH0 [oryzae_c] + Acetaldehyde0 [oryzae_c] + 0.01 oryzae_ALCD2ir_oryzae_c lower bound [fraction_reaction]. ethanol:NAD+ oxidoreductase (EC 1.1.1.1), encoded by oryzae_NC_016616_1_2369822_2368815. KEGG R00754; MetaNetX MNXR95725.
- NAD0 [oryzae_c] + Glycerol0 [oryzae_c] + 0.01 oryzae_ALCD19_oryzae_c upper bound [fraction_reaction] <-> H+0 [oryzae_c] + NADH0 [oryzae_c] + D-Glyceraldehyde0 [oryzae_c] + 0.01 oryzae_ALCD19_oryzae_c lower bound [fraction_reaction]. Glycerol:NAD+ oxidoreductase (EC 1.1.1.1), encoded by oryzae_NC_016616_1_2241610_2242659 or oryzae_NC_016616_1_2369822_2368815. KEGG R01036; MetaNetX MNXR95709.
- NAD0 [oryzae_c] + Retinol0 [oryzae_c] + 0.01 oryzae_RDH1_oryzae_c upper bound [fraction_reaction] <-> H+0 [oryzae_c] + NADH0 [oryzae_c] + Retinal0 [oryzae_c] + 0.01 oryzae_RDH1_oryzae_c lower bound [fraction_reaction]. retinol:NAD+ oxidoreductase (EC 1.1.1.1), encoded by oryzae_NC_016616_1_2369822_2368815. KEGG R02124; MetaNetX MNXR103439.
- H+0 [oryzae_c] + NADH0 [oryzae_c] + Propanal0 [oryzae_c] + 0.01 oryzae_ALCD3_oryzae_c upper bound [fraction_reaction] <-> NAD0 [oryzae_c] + Optal0 [oryzae_c] + 0.01 oryzae_ALCD3_oryzae_c lower bound [fraction_reaction]. Propane-1,3-diol:NAD+ 1-oxidoreductase (EC 1.1.1.1), encoded by oryzae_NC_016616_1_2369822_2368815. KEGG R02377; MetaNetX MNXR95727.
- NAD0 [oryzae_c] + 2-phenylethanol0 [oryzae_c] + 0.01 oryzae_ALCD25xi_oryzae_c upper bound [fraction_reaction] <-> H+0 [oryzae_c] + NADH0 [oryzae_c] + alpha-Tolualdehyde0 [oryzae_c] + 0.01 oryzae_ALCD25xi_oryzae_c lower bound [fraction_reaction]. Phenylethylalcohol:NAD+ oxidoreductase (EC 1.1.1.1), encoded by oryzae_NC_016616_1_2369822_2368815. KEGG R02611; MetaNetX MNXR95722.
- NAD0 [oryzae_c] + Tyrosol0 [oryzae_c] + 0.01 oryzae_rxn02996_oryzae_c0_oryzae_c upper bound [fraction_reaction] <-> H+0 [oryzae_c] + NADH0 [oryzae_c] + 4-Hydroxyphenylacetaldehyde0 [oryzae_c] + 0.01 oryzae_rxn02996_oryzae_c0_oryzae_c lower bound [fraction_reaction]. 4-Hydroxyphenylethanol:NAD+ oxidoreductase (EC 1.1.1.1), encoded by oryzae_NC_016616_1_2369822_2368815. KEGG R04304; MetaNetX MNXR108795.
- NAD0 [oryzae_c] + 5beta-Cholestane-3alpha,7alpha,26-triol0 [oryzae_c] + 0.01 oryzae_rxn03282_oryzae_c0_oryzae_c upper bound [fraction_reaction] <-> H+0 [oryzae_c] + NADH0 [oryzae_c] + 3alpha,7alpha-Dihydroxy-5betaholestan-26-al0 [oryzae_c] + 0.01 oryzae_rxn03282_oryzae_c0_oryzae_c lower bound [fraction_reaction]. R04805 (EC 1.1.1.1), encoded by oryzae_NC_016616_1_2369822_2368815. KEGG R04805; MetaNetX MNXR109129.
- NAD0 [oryzae_c] + 3,4-Dihydroxyphenylethyleneglycol0 [oryzae_c] + 0.01 oryzae__34DHOXPEGOX_oryzae_c upper bound [fraction_reaction] <-> H+0 [oryzae_c] + NADH0 [oryzae_c] + 3,4-Dihydroxymandelaldehyde0 [oryzae_c] + 0.01 oryzae__34DHOXPEGOX_oryzae_c lower bound [fraction_reaction]. 3,4-dihydroxyphenylethyleneglycol:NAD+ oxidoreductase (EC 1.1.1.1), encoded by oryzae_NC_016616_1_2369822_2368815. KEGG R04880; MetaNetX MNXR94833.
- NAD0 [oryzae_c] + Isoamyl alcohol0 [oryzae_c] + 0.01 oryzae_rxn03955_oryzae_c0_oryzae_c upper bound [fraction_reaction] <-> H+0 [oryzae_c] + NADH0 [oryzae_c] + 3-Methylbutanal0 [oryzae_c] + 0.01 oryzae_rxn03955_oryzae_c0_oryzae_c lower bound [fraction_reaction]. 3-Methylbutanol:NAD(P) oxidoreductase (EC 1.1.1.1), encoded by oryzae_NC_016616_1_2369822_2368815. MetaNetX MNXR95720.
- NAD0 [oryzae_c] + 1-Naphthalenemethanol0 [oryzae_c] + 0.01 oryzae_rxn04726_oryzae_c0_oryzae_c upper bound [fraction_reaction] <-> H+0 [oryzae_c] + NADH0 [oryzae_c] + 1-Naphthaldehyde0 [oryzae_c] + 0.01 oryzae_rxn04726_oryzae_c0_oryzae_c lower bound [fraction_reaction]. 1-hydroxymethylnaphthalene:NAD+ oxidoreductase (EC 1.1.1.1), encoded by oryzae_NC_016616_1_2369822_2368815. KEGG R06917; MetaNetX MNXR110642.
- NAD0 [oryzae_c] + (2-Naphthyl)methanol0 [oryzae_c] + 0.01 oryzae_rxn04736_oryzae_c0_oryzae_c upper bound [fraction_reaction] <-> H+0 [oryzae_c] + NADH0 [oryzae_c] + 2-Naphthaldehyde0 [oryzae_c] + 0.01 oryzae_rxn04736_oryzae_c0_oryzae_c lower bound [fraction_reaction]. (2-naphthyl)methanol:NAD+ oxidoreductase (EC 1.1.1.1), encoded by oryzae_NC_016616_1_2369822_2368815. KEGG R06927; MetaNetX MNXR110652.
- H+0 [oryzae_c] + NADH0 [oryzae_c] + Aldophosphamide0 [oryzae_c] + 0.01 oryzae_rxn11809_oryzae_c0_oryzae_c upper bound [fraction_reaction] <-> NAD0 [oryzae_c] + Alcophosphamide0 [oryzae_c] + 0.01 oryzae_rxn11809_oryzae_c0_oryzae_c lower bound [fraction_reaction]. alcophosphamide:NAD+ oxidoreductase (EC 1.1.1.1), encoded by oryzae_NC_016616_1_2369822_2368815. KEGG R08281; MetaNetX MNXR111836.
- NAD0 [oryzae_c] + 2-Phenyl-1,3-propanediol monocarbamate0 [oryzae_c] + 0.01 oryzae_rxn11834_oryzae_c0_oryzae_c upper bound [fraction_reaction] <-> H+0 [oryzae_c] + NADH0 [oryzae_c] + 3-Carbamoyl-2-phenylpropionaldehyde0 [oryzae_c] + 0.01 oryzae_rxn11834_oryzae_c0_oryzae_c lower bound [fraction_reaction]. 2-phenyl-1,3-propanediol monocarbamate:NAD+ oxidoreductase (EC 1.1.1.1), encoded by oryzae_NC_016616_1_2369822_2368815. KEGG R08306; MetaNetX MNXR111858.
- NAD0 [oryzae_c] + 4-Hydroxy-5-phenyltetrahydro-1,3-oxazin-2-one0 [oryzae_c] + 0.01 oryzae_rxn11838_oryzae_c0_oryzae_c upper bound [fraction_reaction] <-> H+0 [oryzae_c] + NADH0 [oryzae_c] + 5-Phenyl-1,3-oxazinane-2,4-dione0 [oryzae_c] + 0.01 oryzae_rxn11838_oryzae_c0_oryzae_c lower bound [fraction_reaction]. 4-hydroxy-5-phenyltetrahydro-1,3-oxazin-2-one:NAD+ oxidoreductase (EC 1.1.1.1), encoded by oryzae_NC_016616_1_2369822_2368815. KEGG R08310; MetaNetX MNXR111862.
- NAD0 [oryzae_c] + trans-3-Chloro-2-propene-1-ol0 [oryzae_c] + 0.01 oryzae_rxn14054_oryzae_c0_oryzae_c upper bound [fraction_reaction] <-> H+0 [oryzae_c] + NADH0 [oryzae_c] + 3-Chloroallyl aldehyde0 [oryzae_c] + 0.01 oryzae_rxn14054_oryzae_c0_oryzae_c lower bound [fraction_reaction]. trans-3-Chloro-2-propene-1-ol:NAD+ oxidoreductase (EC 1.1.1.1), encoded by oryzae_NC_016616_1_2369822_2368815. KEGG R05233; MetaNetX MNXR109409.
- NAD0 [oryzae_c] + cis-3-Chloro-2-propene-1-ol0 [oryzae_c] + 0.01 oryzae_rxn14089_oryzae_c0_oryzae_c upper bound [fraction_reaction] <-> H+0 [oryzae_c] + NADH0 [oryzae_c] + cis-3-Chloroallyl aldehyde0 [oryzae_c] + 0.01 oryzae_rxn14089_oryzae_c0_oryzae_c lower bound [fraction_reaction]. cis-3-chloro-2-propene-1-ol:NAD+ oxidoreductase (EC 1.1.1.1), encoded by oryzae_NC_016616_1_2369822_2368815. KEGG R05234; MetaNetX MNXR109410.

Genes: oryzae_NC_016616_1_2369822_2368815, oryzae_NC_016616_1_2241610_2242659, oryzae_NC_016616_1_2149547_2148660, oryzae_NC_016616_1_3579126_3580019, agri_NZ_CP026363_1_1623339_1624352

Subsystem: L-leucine degradation III